A KEGG organism pathway
Organism: Cryptococcus depauperatus (Eukaryotes > Fungi > Basidiomycetes > Tremellomycetes)
The steps and any description are KEGG's general ones. This genome's genes are matched to them by orthology.

Reaction sequence 1
1) Pyruvate => (S)-2-Acetolactate. (S)-2-Acetolactate + CO2 <=> 2 Pyruvate (R00226, EC 2.2.1.6). Catalysed by acetolactate synthase I/II/III large subunit: L203_103520 (91087731); acetolactate synthase I/III small subunit: L203_105788 (91089997).
2) (S)-2-Acetolactate <=> 3-Hydroxy-3-methyl-2-oxobutanoic acid (R05071, EC 1.1.1.86). Catalysed by ketol-acid reductoisomerase: L203_103057 (91087268).
3) 3-Hydroxy-3-methyl-2-oxobutanoic acid => (R)-2,3-Dihydroxy-3-methylbutanoate. (R)-2,3-Dihydroxy-3-methylbutanoate + NADP+ <=> 3-Hydroxy-3-methyl-2-oxobutanoic acid + NADPH + H+ (R04440, EC 1.1.1.86). Catalysed by ketol-acid reductoisomerase: L203_103057.
  Alternative to steps 2-3: (S)-2-Acetolactate => (R)-2,3-Dihydroxy-3-methylbutanoate. (R)-2,3-Dihydroxy-3-methylbutanoate + NADP+ <=> (S)-2-Acetolactate + NADPH + H+ (R04439, EC 1.1.1.86). Catalysed by ketol-acid reductoisomerase: L203_103057.
4) (R)-2,3-Dihydroxy-3-methylbutanoate => 3-Methyl-2-oxobutanoic acid. (R)-2,3-Dihydroxy-3-methylbutanoate <=> 3-Methyl-2-oxobutanoic acid + H2O (R04441, EC 4.2.1.9). Catalysed by dihydroxy-acid dehydratase: L203_105756 (91089965).
5) 3-Methyl-2-oxobutanoic acid <=> L-Valine. L-Valine + 2-Oxoglutarate <=> 3-Methyl-2-oxobutanoic acid + L-Glutamate (R01214, EC 2.6.1.42). Catalysed by branched-chain amino acid aminotransferase: L203_106045 (91090253).
6) New starting compound: 2-Oxobutanoate => (S)-2-Aceto-2-hydroxybutanoate. Pyruvate + 2-Oxobutanoate <=> (S)-2-Aceto-2-hydroxybutanoate + CO2 (R08648, EC 2.2.1.6). Catalysed by acetolactate synthase I/II/III large subunit: L203_103520; acetolactate synthase I/III small subunit: L203_105788.
7) (S)-2-Aceto-2-hydroxybutanoate <=> (R)-3-Hydroxy-3-methyl-2-oxopentanoate (R05069, EC 1.1.1.86). Catalysed by ketol-acid reductoisomerase: L203_103057.
8) (R)-3-Hydroxy-3-methyl-2-oxopentanoate => (R)-2,3-Dihydroxy-3-methylpentanoate. (R)-2,3-Dihydroxy-3-methylpentanoate + NADP+ <=> (R)-3-Hydroxy-3-methyl-2-oxopentanoate + NADPH + H+ (R05068, EC 1.1.1.86). Catalysed by ketol-acid reductoisomerase: L203_103057.
9) (R)-2,3-Dihydroxy-3-methylpentanoate => (S)-3-Methyl-2-oxopentanoic acid. (R)-2,3-Dihydroxy-3-methylpentanoate <=> (S)-3-Methyl-2-oxopentanoic acid + H2O (R05070, EC 4.2.1.9). Catalysed by dihydroxy-acid dehydratase: L203_105756.
10) (S)-3-Methyl-2-oxopentanoic acid <=> L-Isoleucine. L-Isoleucine + 2-Oxoglutarate <=> (S)-3-Methyl-2-oxopentanoic acid + L-Glutamate (R02199, EC 2.6.1.42). Catalysed by branched-chain amino acid aminotransferase: L203_106045.

Reaction sequence 2
1) Oxaloacetate + Acetyl-CoA => Citrate. Citrate + CoA <=> Acetyl-CoA + H2O + Oxaloacetate (R00351, EC 2.3.3.1). Catalysed by citrate synthase: L203_103351 (91087562).
2) Citrate => Isocitrate. Citrate <=> cis-Aconitate + H2O (R01325, EC 4.2.1.3). Catalysed by aconitate hydratase: L203_106066 (91090274). Then: Isocitrate <=> cis-Aconitate + H2O (R01900, EC 4.2.1.3). Catalysed by aconitate hydratase: L203_106066. Alternatively: Citrate <=> Isocitrate (R01324, EC 4.2.1.3). Catalysed by aconitate hydratase: L203_106066.
3) Isocitrate => 2-Oxoglutarate. Isocitrate + NADP+ <=> Oxalosuccinate + NADPH + H+ (R01899, EC 1.1.1.42). Catalysed by isocitrate dehydrogenase: L203_101871 (91086083). Then: Oxalosuccinate <=> 2-Oxoglutarate + CO2 (R00268, EC 1.1.1.42). Catalysed by isocitrate dehydrogenase: L203_101871. Alternatively: Isocitrate + NADP+ <=> 2-Oxoglutarate + CO2 + NADPH + H+ (R00267, EC 1.1.1.42). Catalysed by isocitrate dehydrogenase: L203_101871. Alternatively: Isocitrate + NAD+ <=> 2-Oxoglutarate + CO2 + NADH + H+ (R00709, EC 1.1.1.41). Catalysed by isocitrate dehydrogenase (NAD+): L203_103742 (91087952), L203_104539 (91088749).

Reaction sequence 3
1) L-Glutamate => N-Acetyl-L-glutamate. Acetyl-CoA + L-Glutamate <=> CoA + N-Acetyl-L-glutamate (R00259, EC 2.3.1.1). Catalysed by amino-acid N-acetyltransferase: L203_105504 (91089713); glutamate N-acetyltransferase / amino-acid N-acetyltransferase: L203_100250 (91084466).
2) N-Acetyl-L-glutamate => N-Acetyl-L-glutamate 5-phosphate. ATP + N-Acetyl-L-glutamate <=> ADP + N-Acetyl-L-glutamate 5-phosphate (R02649, EC 2.7.2.8). Catalysed by N-acetyl-gamma-glutamyl-phosphate reductase / acetylglutamate kinase: L203_103129 (91087340).
3) N-Acetyl-L-glutamate 5-phosphate => N-Acetyl-L-glutamate 5-semialdehyde. N-Acetyl-L-glutamate 5-semialdehyde + Orthophosphate + NADP+ <=> N-Acetyl-L-glutamate 5-phosphate + NADPH + H+ (R03443, EC 1.2.1.38). Catalysed by N-acetyl-gamma-glutamyl-phosphate reductase / acetylglutamate kinase: L203_103129.
4) N-Acetyl-L-glutamate 5-semialdehyde => N-Acetylornithine. N-Acetylornithine + 2-Oxoglutarate <=> N-Acetyl-L-glutamate 5-semialdehyde + L-Glutamate (R02283, EC 2.6.1.11). Catalysed by acetylornithine aminotransferase: L203_104998 (91089207).
5) N-Acetylornithine => L-Ornithine. N-Acetylornithine + L-Glutamate <=> L-Ornithine + N-Acetyl-L-glutamate (R02282, EC 2.3.1.35). Catalysed by glutamate N-acetyltransferase / amino-acid N-acetyltransferase: L203_100250.

Reaction sequence 4
1) 2-Oxoglutarate + Acetyl-CoA => (R)-2-Hydroxybutane-1,2,4-tricarboxylate. Acetyl-CoA + H2O + 2-Oxoglutarate <=> (R)-2-Hydroxybutane-1,2,4-tricarboxylate + CoA (R00271, EC 2.3.3.14). Catalysed by homocitrate synthase: L203_103893 (91088103).
2) (R)-2-Hydroxybutane-1,2,4-tricarboxylate => (Z)-But-1-ene-1,2,4-tricarboxylate. (R)-2-Hydroxybutane-1,2,4-tricarboxylate <=> (Z)-But-1-ene-1,2,4-tricarboxylate + H2O (R03444, EC 4.2.1.-). Catalysed by homoaconitase: L203_105866 (91090075).
3) (Z)-But-1-ene-1,2,4-tricarboxylate => Homoisocitrate. Homoisocitrate <=> (Z)-But-1-ene-1,2,4-tricarboxylate + H2O (R04371, EC 4.2.1.36). Catalysed by homoaconitate hydratase: L203_104485 (91088695).
4) Homoisocitrate => 2-Oxoadipate. Homoisocitrate + NAD+ <=> 2-Oxoadipate + CO2 + NADH + H+ (R01934, EC 1.1.1.87). Catalysed by homoisocitrate dehydrogenase: L203_100261 (91084477).

Reaction sequence 5
1) 3-Methyl-2-oxobutanoic acid + Acetyl-CoA => alpha-Isopropylmalate. alpha-Isopropylmalate + CoA <=> Acetyl-CoA + 3-Methyl-2-oxobutanoic acid + H2O (R01213, EC 2.3.3.13). Catalysed by 2-isopropylmalate synthase: L203_105757 (91089966).
2) alpha-Isopropylmalate => (2R,3S)-3-Isopropylmalate. alpha-Isopropylmalate <=> 2-Isopropylmaleate + H2O (R03968, EC 4.2.1.33). Catalysed by 3-isopropylmalate dehydratase: L203_103476 (91087687). Then: (2R,3S)-3-Isopropylmalate <=> 2-Isopropylmaleate + H2O (R04001, EC 4.2.1.33). Catalysed by 3-isopropylmalate dehydratase: L203_103476.
3) (2R,3S)-3-Isopropylmalate => 4-Methyl-2-oxopentanoate. (2R,3S)-3-Isopropylmalate + NAD+ <=> (2S)-2-Isopropyl-3-oxosuccinate + NADH + H+ (R04426, EC 1.1.1.85). Catalysed by 3-isopropylmalate dehydrogenase: L203_103703 (91087913). Then: 4-Methyl-2-oxopentanoate + CO2 <=> (2S)-2-Isopropyl-3-oxosuccinate (R01652). Non-enzymatic.

Further reactions
  D-erythro-3-Methylmalate => 2-Oxobutanoate. 2-Oxobutanoate + CO2 + NADH + H+ <=> D-erythro-3-Methylmalate + NAD+ (R00994, EC 1.1.1.85). Catalysed by 3-isopropylmalate dehydrogenase: L203_103703.
  L-Aspartate => 4-Phospho-L-aspartate. ATP + L-Aspartate <=> ADP + 4-Phospho-L-aspartate (R00480, EC 2.7.2.4). Catalysed by aspartate kinase: L203_106110 (91090318).
  4-Phospho-L-aspartate => L-Aspartate 4-semialdehyde. L-Aspartate 4-semialdehyde + Orthophosphate + NADP+ <=> 4-Phospho-L-aspartate + NADPH + H+ (R02291, EC 1.2.1.11). Catalysed by aspartate-semialdehyde dehydrogenase: L203_103507 (91087718).
  2-Oxoglutarate <=> L-Glutamate. L-Alanine + 2-Oxoglutarate <=> Pyruvate + L-Glutamate (R00258, EC 2.6.1.2). Catalysed by alanine transaminase: L203_101438 (91085651).
  Links 2-Oxoglutarate + L-Phenylalanine and L-Glutamate + Phenylpyruvate. L-Phenylalanine + 2-Oxoglutarate <=> Phenylpyruvate + L-Glutamate (R00694, EC 2.6.1.1). Catalysed by aspartate aminotransferase, mitochondrial: L203_101205 (91085419), L203_104304 (91088514).
  Links 2-Oxoglutarate + L-Tyrosine and L-Glutamate + 3-(4-Hydroxyphenyl)pyruvate. L-Tyrosine + 2-Oxoglutarate <=> 3-(4-Hydroxyphenyl)pyruvate + L-Glutamate (R00734, EC 2.6.1.1). Catalysed by aspartate aminotransferase, mitochondrial: L203_101205, L203_104304.
  2-Oxoglutarate => Succinyl-CoA. 2-Oxoglutarate + CoA + NAD+ <=> Succinyl-CoA + CO2 + NADH + H+ (R08549, EC 1.2.1.105). Catalysed by 2-oxoglutarate dehydrogenase E1 component: L203_100376 (91084592); dihydrolipoyl dehydrogenase: L203_103905 (91088115); 2-oxoglutarate dehydrogenase E2 component (dihydrolipoamide succinyltransferase): L203_104245 (91088455).
  Homoisocitrate => Oxaloglutarate. Homoisocitrate + NAD+ <=> Oxaloglutarate + NADH + H+ (R04862, EC 1.1.1.87). Catalysed by homoisocitrate dehydrogenase: L203_100261.
  Oxaloglutarate => 2-Oxoadipate. Oxaloglutarate <=> 2-Oxoadipate + CO2 (R01936, EC 1.1.1.87). Catalysed by homoisocitrate dehydrogenase: L203_100261.
  2-Oxoadipate => Glutaryl-CoA. 2-Oxoadipate + CoA + NAD+ <=> Glutaryl-CoA + CO2 + NADH + H+ (R01933, EC 1.2.1.-). Catalysed by dihydrolipoyl dehydrogenase: L203_103905; 2-oxoglutarate dehydrogenase E2 component (dihydrolipoamide succinyltransferase): L203_104245.
  Pyruvate => Acetyl-CoA. Pyruvate + CoA + NAD+ <=> Acetyl-CoA + CO2 + NADH + H+ (R00209, EC 1.2.1.104). Catalysed by pyruvate dehydrogenase E1 component subunit alpha: L203_104116 (91088326); pyruvate dehydrogenase E1 component subunit beta: L203_102680 (91086891); dihydrolipoyl dehydrogenase: L203_103905; pyruvate dehydrogenase E2 component (dihydrolipoyllysine-residue acetyltransferase): L203_101666 (91085879).
  3-Methyl-2-oxobutanoic acid => 2-Methylpropanoyl-CoA. 3-Methyl-2-oxobutanoic acid + CoA + NAD+ <=> 2-Methylpropanoyl-CoA + CO2 + NADH + H+ (R01210, EC 1.2.1.25). Catalysed by 2-oxoisovalerate dehydrogenase E1 component subunit beta: L203_103644 (91087854); dihydrolipoyl dehydrogenase: L203_103905; 2-oxoisovalerate dehydrogenase E2 component (dihydrolipoyl transacylase): L203_103731 (91087941).
  2-Oxobutanoate <=> (S)-2-Aminobutanoate. (S)-2-Aminobutanoate + 2-Oxoglutarate <=> 2-Oxobutanoate + L-Glutamate (R10991, EC 2.6.1.42). Catalysed by branched-chain amino acid aminotransferase: L203_106045.
  (S)-3-Methyl-2-oxopentanoic acid => (S)-2-Methylbutanoyl-CoA. (S)-3-Methyl-2-oxopentanoic acid + CoA + NAD+ <=> (S)-2-Methylbutanoyl-CoA + CO2 + NADH + H+ (R03171, EC 1.2.1.25). Catalysed by 2-oxoisovalerate dehydrogenase E1 component subunit beta: L203_103644; dihydrolipoyl dehydrogenase: L203_103905; 2-oxoisovalerate dehydrogenase E2 component (dihydrolipoyl transacylase): L203_103731.
  Oxaloacetate <=> L-Aspartate. L-Aspartate + 2-Oxoglutarate <=> Oxaloacetate + L-Glutamate (R00355, EC 2.6.1.1). Catalysed by aspartate aminotransferase, mitochondrial: L203_101205, L203_104304.
  alpha-Isopropylmalate => (2R,3S)-3-Isopropylmalate. (2R,3S)-3-Isopropylmalate <=> alpha-Isopropylmalate (R10170, EC 4.2.1.33). Catalysed by 3-isopropylmalate dehydratase: L203_103476.
  (2R,3S)-3-Isopropylmalate => 4-Methyl-2-oxopentanoate. (2R,3S)-3-Isopropylmalate + NAD+ <=> 4-Methyl-2-oxopentanoate + CO2 + NADH + H+ (R10052, EC 1.1.1.85). Catalysed by 3-isopropylmalate dehydrogenase: L203_103703.
  4-Methyl-2-oxopentanoate <=> L-Leucine. L-Leucine + 2-Oxoglutarate <=> 4-Methyl-2-oxopentanoate + L-Glutamate (R01090, EC 2.6.1.42). Catalysed by branched-chain amino acid aminotransferase: L203_106045.
  4-Methyl-2-oxopentanoate => 3-Methylbutanoyl-CoA. 4-Methyl-2-oxopentanoate + CoA + NAD+ <=> 3-Methylbutanoyl-CoA + CO2 + NADH + H+ (R01651, EC 1.2.1.25). Catalysed by 2-oxoisovalerate dehydrogenase E1 component subunit beta: L203_103644; dihydrolipoyl dehydrogenase: L203_103905; 2-oxoisovalerate dehydrogenase E2 component (dihydrolipoyl transacylase): L203_103731.
  Links 2-Oxo-5-methylthiopentanoic acid and Homomethionine. 2-Oxo-5-methylthiopentanoic acid + L-Amino acid <=> Homomethionine + 2-Oxo acid (R08622, EC 2.6.1.-). Catalysed by branched-chain amino acid aminotransferase: L203_106045.
  Links 2-Oxo-6-methylthiohexanoic acid and Dihomomethionine. 2-Oxo-6-methylthiohexanoic acid + L-Amino acid <=> Dihomomethionine + 2-Oxo acid (R08626, EC 2.6.1.-). Catalysed by branched-chain amino acid aminotransferase: L203_106045.

This pathway is 2-Oxocarboxylic acid metabolism - Cryptococcus depauperatus.
KEGG pathway cdep01210
Class: Pathway map

Modules complete in this genome
  Valine/isoleucine biosynthesis, pyruvate => valine / 2-oxobutanoate => isoleucine (M00019)
  Ornithine biosynthesis, glutamate => ornithine (M00028)
  Citrate cycle, first carbon oxidation, oxaloacetate => 2-oxoglutarate (M00010)
  Citrate cycle, second carbon oxidation, 2-oxoglutarate => oxaloacetate (M00011)
  Lysine biosynthesis, 2-oxoglutarate => 2-oxoadipate (M00433)
  Leucine biosynthesis, 2-oxoisovalerate => 2-oxoisocaproate (M00432)
  Pyruvate oxidation, pyruvate => acetyl-CoA (M00307)
